Beta oxidation of unsaturated fatty acids (n-7) (mitochondrial) in Homo sapiens
Subsystem of Imatm1 (ssbio/Alveolar-Macrophage), a genome-scale metabolic model of Homo sapiens. It holds 9 reactions and 14 genes.

1. MAR03240, EC 1.3.8.7, 1.3.8.8, 1.3.8.9, 1.3.99.-
   (13Z)-eicosenoyl-CoA + FAD → FADH2 + trans,cis-2,13-eicosadienoyl-CoA  (mitochondria)
   Genes: ACADVL or ACADL or ACADM or ACAD9

2. MAR03241, EC 4.2.1.17
   H2O + trans,cis-2,13-eicosadienoyl-CoA → 3(S)-hydroxy-13-cis-eicosenoyl-CoA  (mitochondria)
   Genes: HADHA and EHHADH and ECHS1

3. MAR03242, EC 1.1.1.35, 1.1.1.211
   3(S)-hydroxy-13-cis-eicosenoyl-CoA + NAD+ → 3-oxo-13-cis-eicosenoyl-CoA + H+ + NADH  (mitochondria)
   Genes: HSD17B10 and HADHA and HADH

4. MAR03243, EC 2.3.1.16, 1.1.1.211
   3-oxo-13-cis-eicosenoyl-CoA + CoA → acetyl-CoA + cis-vaccenoyl-CoA  (mitochondria)
   Genes: HADHA and HADHB and ACAA2

5. MAR03258, EC 1.3.8.7, 1.3.8.8, 1.3.8.9, 1.3.99.-
   (7Z)-tetradecenoyl-CoA + FAD → FADH2 + trans,cis-myristo-2,7-dienoyl-CoA  (mitochondria)
   Genes: ACADVL or ACADL or ACADM or ACAD9
   Evidence: PMID 1047780, 8973539, 11135616

6. MAR03260, EC 4.2.1.17
   H2O + trans,cis-myristo-2,7-dienoyl-CoA → cis-(3S)-hydroxytetradec-7-enoyl-CoA  (mitochondria)
   Genes: HADHA and EHHADH and ECHS1
   Evidence: PMID 9568246, 7923814, 9920399, 10407780

7. MAR03262, EC 1.1.1.35, 1.1.1.211
   cis-(3S)-hydroxytetradec-7-enoyl-CoA + NAD+ → 3-oxomyrist-7-enoyl-CoA + H+ + NADH  (mitochondria)
   Genes: HSD17B10 and HADHA and HADH
   Evidence: PMID 8319713, 11427448, 9920399, 7923814

8. MAR03264, EC 2.3.1.16, 1.1.1.211
   3-oxomyrist-7-enoyl-CoA + CoA → (5Z)-dodecenoyl-CoA + acetyl-CoA  (mitochondria)
   Genes: HADHA and HADHB and ACAA2
   Evidence: PMID 9920399, 9568246, 7923814

9. 3-cis-Dodecenoyl-CoA delta3-cis-delta2-trans-isomerase, EC 5.3.3.8, 5.3.3.-
   (2E)-dodecenoyl-CoA ⇌ (5Z)-dodecenoyl-CoA  (mitochondria)
   Genes: ECH1 or ECI1 or ECI2
   Evidence: PMID 8486162

Genes: ACADVL, ACADL, ACADM, ACAD9, HADHA, EHHADH, ECHS1, HSD17B10, HADH, HADHB, ACAA2, ECH1, ECI1, ECI2